Nucleotide Metabolism in an organism or community that the file does not name
Subsystem of 384a_03182016 (cdanielmachado/kefir_paper), a genome-scale metabolic model of an organism or community that the file does not name. It holds 7 reactions and 4 genes.
The model file names no subsystems; reactions are grouped by the subsystem or pathway that their identifiers have in BiGG, VMH, KEGG or MetaCyc, so a group may be only a fragment of its pathway.

1. Adenylate kinase (Inorganic triphosphate) (ADK2), EC 2.7.4.3
   AMP + Inorganic triphosphate <=> ADP + Diphosphate  (cytosol)
   Genes: PROKKA_00482

2. CTP synthase  NH3 (CTPS1), EC 6.3.4.2
   ATP + Ammonium + UTP => ADP + CTP + 2 H+ + Phosphate  (cytosol)
   Genes: PROKKA_01237

3. Cytidylate kinase (dCMP,dGTP) (CYTK11_1)
   Cytidine + DGTP <=> CMP + DGDP + H+  (cytosol)

4. Dihydoorotic acid dehydrogenase NAD (DHORD6)
   (S)-Dihydroorotate + Nicotinamide adenine dinucleotide => H+ + Nicotinamide adenine dinucleotide - reduced + Orotate  (cytosol)
   Genes: PROKKA_00189 and PROKKA_00190

5. Deoxyribokinase (DRBK_1)
   ATP + Deoxyribose => 2-Deoxy-D-ribose 5-phosphate + ADP + H+  (cytosol)

6. Purine-nucleoside phosphorylase (Deoxyguanosine) (PUNP4_1)
   Deoxyguanosine + Phosphate <=> 2-Deoxy-D-ribose 1-phosphate + Guanine  (cytosol)

7. Purine-nucleoside phosphorylase (Deoxyinosine) (PUNP6_1)
   Deoxyinosine + Phosphate <=> 2-Deoxy-D-ribose 1-phosphate + Hypoxanthine  (cytosol)

Genes: PROKKA_00482, PROKKA_01237, PROKKA_00189, PROKKA_00190